One subsystem of AGORA2 Escherichia coli KTE121, a genome-scale metabolic model of Escherichia coli KTE121, version 2.01: 17 reactions and 24 genes.

1. 5aizc decarboxylase, EC 4.1.1.21
   5-amino-1-(5-phospho-D-ribosyl)imidazole-4-carboxylate + H+ → 5-amino-1-(5-phospho-D-ribosyl)imidazole + CO2  (cytosol)
   Genes: (A1Y9_RS01145 and A1Y9_RS01150) or A1Y9_RS01150 or A1Y9_RS01145
   MetaNetX MNXR81638

2. 5-Hydroxyisourate amidohydrolase
   5-Hydroxyisourate + H2O ⇌ 5-Hydroxy-2-oxo-4-ureido-2,5-dihydro-1H-imidazole-5-carboxylate + H+  (cytosol)
   Genes: A1Y9_RS22520 or WP_001550948.1

3. Adenosine Deaminase, EC 3.5.4.4
   Adenosine + H2O + H+ → Inosine + Ammonium  (cytosol)
   Genes: WP_001551156.1 or A1Y9_RS19580
   Rhea 24411; KEGG R01560; MetaNetX MNXR95432

4. Purine-Nucleoside Phosphorylase (Inosine), EC 2.4.2.1, 2.4.2.15
   Inosine + phosphate ⇌ Hypoxanthine + alpha-D-Ribose 1-phosphate  (cytosol)
   Genes: A1Y9_RS03790 or A1Y9_RS15020 or (WP_000224877.1 or WP_001551432.1)
   Rhea 27649; KEGG R01863; MetaNetX MNXR103347

5. Purine-Nucleoside Phosphorylase (Deoxyinosine), EC 2.4.2.1, 2.4.2.4
   Deoxyinosine + phosphate ⇌ 2-Deoxy-D-ribose 1-phosphate + Hypoxanthine  (cytosol)
   Genes: A1Y9_RS03790 or A1Y9_RS15020 or (WP_001551432.1 or WP_000224877.1)
   Rhea 27753; KEGG R02748; MetaNetX MNXR103348

6. Purine-Nucleoside Phosphorylase (Deoxyadenosine), EC 2.4.2.1
   2-deoxyadenosine + phosphate ⇌ 2-Deoxy-D-ribose 1-phosphate + Adenine  (cytosol)
   Genes: A1Y9_RS03790 or A1Y9_RS15020 or (WP_001551432.1 or WP_000224877.1)
   Rhea 27745; KEGG R02557; MetaNetX MNXR103344

7. Purine-Nucleoside Phosphorylase (Deoxyguanosine), EC 2.4.2.1, 2.4.2.4
   Deoxyguanosine + phosphate ⇌ 2-Deoxy-D-ribose 1-phosphate + Guanine  (cytosol)
   Genes: A1Y9_RS03790 or A1Y9_RS15020 or (WP_000224877.1 or WP_001551432.1)
   Rhea 27741; KEGG R01969; MetaNetX MNXR103346

8. Guanine Deaminase, EC 3.5.4.3
   Guanine + H2O + H+ → Ammonium + Xanthine  (cytosol)
   Genes: (WP_000012245.1 or A1Y9_RS12390) or (A1Y9_RS19580 or WP_001551156.1)
   Rhea 14668; KEGG R01676; MetaNetX MNXR100464

9. Xanthine phosphoribosyltransferase, reversible, EC 2.4.2.22, 2.4.2.8
   Diphosphate + Xanthosine 5-phosphate ⇌ 5-Phospho-alpha-D-ribose 1-diphosphate + Xanthine  (cytosol)
   Genes: A1Y9_RS03075 or A1Y9_RS02410 or WP_001291990.1
   MetaNetX MNXR70076

10. Xanthine:NAD+ Oxidoreductase, EC 1.17.1.4
   H2O + NAD+ + Xanthine → H+ + NADH + Urate  (cytosol)
   Genes: A1Y9_RS02325 or (A1Y9_RS12475 and A1Y9_RS12465 and A1Y9_RS12470)
   MetaNetX MNXR5348

11. Purine-Nucleoside Phosphorylase (Guanosine), EC 2.4.2.1, 2.4.2.15
   Guanosine + phosphate ⇌ Guanine + alpha-D-Ribose 1-phosphate  (cytosol)
   Genes: A1Y9_RS03790 or A1Y9_RS15020 or (WP_001551432.1 or WP_000224877.1)
   Rhea 13236; KEGG R02147; MetaNetX MNXR103345

12. Purine nucleoside:orthophosphate ribosyltransferase
   Nebularine + phosphate ⇌ Purine + alpha-D-Ribose 1-phosphate  (cytosol)
   Genes: WP_000224877.1 or WP_001551432.1

13. adenosine hydrolase, EC 3.2.2.8
   Adenosine + H2O → Adenine + D-ribose  (cytosol)
   Genes: A1Y9_RS16160 or A1Y9_RS03540
   MetaNetX MNXR68287

14. allantoinase, EC 3.5.2.5
   Allantoin + H2O → allantoate + H+  (cytosol)
   Genes: A1Y9_RS01200
   MetaNetX MNXR81659

15. 5-Nucleotidase (IMP), EC 3.1.3.5, 3.1.3.99
   H2O + IMP → Inosine + phosphate  (cytosol)
   Genes: A1Y9_RS01360
   Rhea 27721; KEGG R01126; MetaNetX MNXR102030

16. ureidoglycolate dehydrogenase, EC 1.1.1.154
   NAD+ + (-)-Ureidoglycolate → H+ + NADH + Oxalureate  (cytosol)
   Genes: A1Y9_RS01175 or A1Y9_RS01175
   MetaNetX MNXR5296

17. (S)-urdglyc[c]:nad[c]P+ oxidoreductase, EC 1.1.1.154
   NADP+ + (-)-Ureidoglycolate ⇌ H+ + NADPH + Oxalureate  (cytosol)
   Genes: A1Y9_RS01175 or A1Y9_RS01175
   MetaNetX MNXR6856

Genes: A1Y9_RS01145, A1Y9_RS01150, A1Y9_RS22520, WP_001550948.1, WP_001551156.1, A1Y9_RS19580, A1Y9_RS16160, A1Y9_RS03540, A1Y9_RS01200, WP_000012245.1, A1Y9_RS12390, A1Y9_RS01360, WP_000224877.1, WP_001551432.1, A1Y9_RS03790, A1Y9_RS15020, A1Y9_RS01175, A1Y9_RS03075, A1Y9_RS02410, WP_001291990.1, A1Y9_RS02325, A1Y9_RS12475, A1Y9_RS12465, A1Y9_RS12470

Subsystem: Purine catabolism